A KEGG organism pathway
Organism: Sulfitobacter faviae (Prokaryotes > Bacteria > Alphaproteobacteria > Sulfitobacter)
Projected from a reference pathway through KEGG orthologs, so not all of it need apply to this organism.

Reaction sequence 1:
1. Acetyl-CoA <=> Acetoacetyl-CoA. 2 Acetyl-CoA <=> CoA + Acetoacetyl-CoA (R00238, EC 2.3.1.16, 2.3.1.9). Catalysed by acetyl-CoA C-acetyltransferase: PL335_01925, PL335_03115, PL335_03550, PL335_13120, PL335_14500, PL335_15580, PL335_17025.
2. Acetoacetyl-CoA <=> (R)-3-Hydroxybutanoyl-CoA. (R)-3-Hydroxybutanoyl-CoA + NADP+ <=> Acetoacetyl-CoA + NADPH + H+ (R01977, EC 1.1.1.36). Catalysed by acetoacetyl-CoA reductase: phbB (PL335_03110).
3. (R)-3-Hydroxybutanoyl-CoA <=> Crotonoyl-CoA. (R)-3-Hydroxybutanoyl-CoA <=> Crotonoyl-CoA + H2O (R03027, EC 4.2.1.55). Catalysed by 3-hydroxybutyryl-CoA dehydratase: PL335_03250.
4. Crotonoyl-CoA => (2S)-Ethylmalonyl-CoA. (2S)-Ethylmalonyl-CoA + NADP+ <=> Crotonoyl-CoA + CO2 + NADPH + H+ (R09291, EC 1.3.1.85). Catalysed by crotonyl-CoA carboxylase/reductase: ccrA (PL335_11775).
5. (2S)-Ethylmalonyl-CoA <=> (2R)-Ethylmalonyl-CoA (R09979, EC 5.1.99.1). Catalysed by methylmalonyl-CoA/ethylmalonyl-CoA epimerase: mce (PL335_13885).
6. (2R)-Ethylmalonyl-CoA <=> (2S)-Methylsuccinyl-CoA (R09292, EC 5.4.99.63). Catalysed by ethylmalonyl-CoA mutase: PL335_11785.
7. (2S)-Methylsuccinyl-CoA => 2-Methylfumaryl-CoA. (2S)-Methylsuccinyl-CoA + Electron-transferring flavoprotein <=> 2-Methylfumaryl-CoA + Reduced electron-transferring flavoprotein (R09293, EC 1.3.8.12). Catalysed by (2S)-methylsuccinyl-CoA dehydrogenase: PL335_14690.
8. 2-Methylfumaryl-CoA <=> L-erythro-3-Methylmalyl-CoA. L-erythro-3-Methylmalyl-CoA <=> 2-Methylfumaryl-CoA + H2O (R05076, EC 4.2.1.148). Catalysed by 2-methylfumaryl-CoA hydratase: PL335_11860.
9. L-erythro-3-Methylmalyl-CoA <=> Propanoyl-CoA + Glyoxylate. Propanoyl-CoA + Glyoxylate <=> L-erythro-3-Methylmalyl-CoA (R00934, EC 4.1.3.24). Catalysed by malyl-CoA/(S)-citramalyl-CoA lyase: PL335_14640.
10. Glyoxylate <=> L-Malyl-CoA. L-Malyl-CoA <=> Acetyl-CoA + Glyoxylate (R00473, EC 4.1.3.24). Catalysed by malyl-CoA/(S)-citramalyl-CoA lyase: PL335_14640.
11. L-Malyl-CoA => (S)-Malate. L-Malyl-CoA + H2O <=> (S)-Malate + CoA (R10612, EC 3.1.2.30). Catalysed by (3S)-malyl-CoA thioesterase: PL335_11845.
12. From the product of step 9: Propanoyl-CoA => (S)-Methylmalonyl-CoA. ATP + Propanoyl-CoA + HCO3- <=> ADP + Orthophosphate + (S)-Methylmalonyl-CoA (R01859, EC 6.4.1.3). Catalysed by propionyl-CoA carboxylase alpha subunit: PL335_04400; propionyl-CoA carboxylase beta subunit: PL335_04370.
13. (S)-Methylmalonyl-CoA => (R)-Methylmalonyl-CoA. (R)-Methylmalonyl-CoA <=> (S)-Methylmalonyl-CoA (R02765, EC 5.1.99.1). Catalysed by methylmalonyl-CoA/ethylmalonyl-CoA epimerase: mce.
14. (R)-Methylmalonyl-CoA <=> Succinyl-CoA (R00833, EC 5.4.99.2). Catalysed by methylmalonyl-CoA mutase: scpA (PL335_04410).

Reaction sequence 2:
1. beta-D-Glucose 6-phosphate => D-Glucono-1,5-lactone 6-phosphate. beta-D-Glucose 6-phosphate + NADP+ <=> D-Glucono-1,5-lactone 6-phosphate + NADPH + H+ (R02736, EC 1.1.1.363, 1.1.1.49). Catalysed by glucose-6-phosphate 1-dehydrogenase: zwf (PL335_07190), zwf (PL335_13330). Alternatively: beta-D-Glucose 6-phosphate + NAD+ <=> D-Glucono-1,5-lactone 6-phosphate + NADH + H+ (R10907, EC 1.1.1.363). Catalysed by glucose-6-phosphate 1-dehydrogenase: zwf.
2. D-Glucono-1,5-lactone 6-phosphate => 6-Phospho-D-gluconate. D-Glucono-1,5-lactone 6-phosphate + H2O <=> 6-Phospho-D-gluconate (R02035, EC 3.1.1.31). Catalysed by 6-phosphogluconolactonase: pgl (PL335_07195).
3. 6-Phospho-D-gluconate => D-Ribulose 5-phosphate. 6-Phospho-D-gluconate + NADP+ <=> D-Ribulose 5-phosphate + CO2 + NADPH + H+ (R01528, EC 1.1.1.44). Catalysed by 6-phosphogluconate dehydrogenase: gndA (PL335_10935). Alternatively: 6-Phospho-D-gluconate + NAD+ <=> D-Ribulose 5-phosphate + CO2 + NADH + H+ (R10221, EC 1.1.1.343). Catalysed by 6-phosphogluconate dehydrogenase: gndA.
4. D-Ribulose 5-phosphate <=> D-Xylulose 5-phosphate (R01529, EC 5.1.3.1). Catalysed by ribulose-phosphate 3-epimerase: rpe (PL335_13090).
5. From the product of step 3: D-Ribulose 5-phosphate <=> D-Ribose 5-phosphate. D-Ribose 5-phosphate <=> D-Ribulose 5-phosphate (R01056, EC 5.3.1.6). Catalysed by ribose 5-phosphate isomerase A: rpiA (PL335_04995); ribose 5-phosphate isomerase B: rpiB (PL335_08930).
6. D-Ribose 5-phosphate + D-Xylulose 5-phosphate <=> Sedoheptulose 7-phosphate + D-Glyceraldehyde 3-phosphate. Sedoheptulose 7-phosphate + D-Glyceraldehyde 3-phosphate <=> D-Ribose 5-phosphate + D-Xylulose 5-phosphate (R01641, EC 2.2.1.1). Catalysed by transketolase: tkt (PL335_08950), PL335_11495, PL335_11500.
7. Sedoheptulose 7-phosphate + D-Glyceraldehyde 3-phosphate <=> D-Erythrose 4-phosphate + D-Fructose 6-phosphate (R08575, EC 2.2.1.2). Catalysed by transaldolase: fsa (PL335_03725).
8. D-Erythrose 4-phosphate + D-Xylulose 5-phosphate <=> D-Fructose 6-phosphate + D-Glyceraldehyde 3-phosphate. D-Fructose 6-phosphate + D-Glyceraldehyde 3-phosphate <=> D-Erythrose 4-phosphate + D-Xylulose 5-phosphate (R01067, EC 2.2.1.1). Catalysed by transketolase: tkt, PL335_11495, PL335_11500.
9. D-Fructose 6-phosphate <=> alpha-D-Glucose 6-phosphate. alpha-D-Glucose 6-phosphate <=> D-Fructose 6-phosphate (R13199, EC 5.3.1.9). Catalysed by glucose-6-phosphate isomerase: pgi (PL335_07200).
10. alpha-D-Glucose 6-phosphate <=> beta-D-Glucose 6-phosphate (R02739, EC 5.3.1.9). Catalysed by glucose-6-phosphate isomerase: pgi.

Reaction sequence 3:
1. Acetyl-CoA + Oxaloacetate <=> Citrate. Citrate + CoA <=> Acetyl-CoA + H2O + Oxaloacetate (R00351, EC 2.3.3.1). Catalysed by citrate synthase: PL335_08720.
2. Citrate => Isocitrate. Citrate <=> cis-Aconitate + H2O (R01325, EC 4.2.1.3). Catalysed by aconitate hydratase A / 2-methylisocitrate dehydratase: acnA (PL335_09885). Then: Isocitrate <=> cis-Aconitate + H2O (R01900, EC 4.2.1.3). Catalysed by aconitate hydratase A / 2-methylisocitrate dehydratase: acnA. Alternatively: Citrate <=> Isocitrate (R01324, EC 4.2.1.3). Catalysed by aconitate hydratase A / 2-methylisocitrate dehydratase: acnA.
3. Isocitrate => 2-Oxoglutarate. Isocitrate + NADP+ <=> Oxalosuccinate + NADPH + H+ (R01899, EC 1.1.1.42). Catalysed by isocitrate dehydrogenase: PL335_00030, PL335_07460. Then: Oxalosuccinate <=> 2-Oxoglutarate + CO2 (R00268, EC 1.1.1.42). Catalysed by isocitrate dehydrogenase: PL335_00030, PL335_07460. Alternatively: Isocitrate + NADP+ <=> 2-Oxoglutarate + CO2 + NADPH + H+ (R00267, EC 1.1.1.42). Catalysed by isocitrate dehydrogenase: PL335_00030, PL335_07460.
4. 2-Oxoglutarate + Enzyme N6-(lipoyl)lysine => [Dihydrolipoyllysine-residue succinyltransferase] S-succinyldihydrolipoyllysine. 2-Oxoglutarate + Thiamin diphosphate <=> 3-Carboxy-1-hydroxypropyl-ThPP + CO2 (R00621, EC 1.2.4.2). Catalysed by 2-oxoglutarate dehydrogenase E1 component: PL335_11885. Then: 3-Carboxy-1-hydroxypropyl-ThPP + Enzyme N6-(lipoyl)lysine <=> [Dihydrolipoyllysine-residue succinyltransferase] S-succinyldihydrolipoyllysine + Thiamin diphosphate (R03316, EC 1.2.4.2). Catalysed by 2-oxoglutarate dehydrogenase E1 component: PL335_11885. Alternatively: 2-Oxoglutarate + Enzyme N6-(lipoyl)lysine <=> [Dihydrolipoyllysine-residue succinyltransferase] S-succinyldihydrolipoyllysine + CO2 (R01700, EC 1.2.4.2). Catalysed by 2-oxoglutarate dehydrogenase E1 component: PL335_11885.
5. [Dihydrolipoyllysine-residue succinyltransferase] S-succinyldihydrolipoyllysine => Succinyl-CoA + Enzyme N6-(dihydrolipoyl)lysine. Succinyl-CoA + Enzyme N6-(dihydrolipoyl)lysine <=> CoA + [Dihydrolipoyllysine-residue succinyltransferase] S-succinyldihydrolipoyllysine (R02570, EC 2.3.1.61). Catalysed by 2-oxoglutarate dehydrogenase E2 component (dihydrolipoamide succinyltransferase): odhB (PL335_11890).
6. Enzyme N6-(dihydrolipoyl)lysine => Enzyme N6-(lipoyl)lysine. Enzyme N6-(dihydrolipoyl)lysine + NAD+ <=> Enzyme N6-(lipoyl)lysine + NADH + H+ (R07618, EC 1.8.1.4). Catalysed by dihydrolipoyl dehydrogenase: lpdA (PL335_09025), lpdA (PL335_11910).
7. Succinyl-CoA <=> Succinate. ATP + Succinate + CoA <=> ADP + Orthophosphate + Succinyl-CoA (R00405, EC 6.2.1.5). Catalysed by succinyl-CoA synthetase alpha subunit: sucD (PL335_11880); succinyl-CoA synthetase beta subunit: sucC (PL335_11865).
8. Succinate <=> Fumarate. Quinone + Succinate <=> Hydroquinone + Fumarate (R02164, EC 1.3.5.1). Catalysed by succinate dehydrogenase flavoprotein subunit: sdhA (PL335_11815); succinate dehydrogenase iron-sulfur subunit: PL335_11805; succinate dehydrogenase cytochrome b subunit: sdhC (PL335_11825); succinate dehydrogenase membrane anchor subunit: sdhD (PL335_11820).
9. Fumarate <=> (S)-Malate. (S)-Malate <=> Fumarate + H2O (R01082, EC 4.2.1.2). Catalysed by fumarate hydratase, class II: fumC (PL335_08075).
10. (S)-Malate <=> Oxaloacetate. (S)-Malate + NAD+ <=> Oxaloacetate + NADH + H+ (R00342, EC 1.1.1.37). Catalysed by malate dehydrogenase: mdh (PL335_11830).

Reaction sequence 4:
1. Glycerone phosphate <=> D-Glyceraldehyde 3-phosphate. D-Glyceraldehyde 3-phosphate <=> Glycerone phosphate (R01015, EC 5.3.1.1). Catalysed by triosephosphate isomerase (TIM): tpiA (PL335_05915).
2. D-Glyceraldehyde 3-phosphate <=> 3-Phospho-D-glyceroyl phosphate. D-Glyceraldehyde 3-phosphate + Orthophosphate + NAD+ <=> 3-Phospho-D-glyceroyl phosphate + NADH + H+ (R01061, EC 1.2.1.12). Catalysed by glyceraldehyde 3-phosphate dehydrogenase (phosphorylating): gap (PL335_08960), gap (PL335_11985), PL335_16935.
3. 3-Phospho-D-glyceroyl phosphate <=> 3-Phospho-D-glycerate. ATP + 3-Phospho-D-glycerate <=> ADP + 3-Phospho-D-glyceroyl phosphate (R01512, EC 2.7.2.3). Catalysed by phosphoglycerate kinase: PL335_09080.
4. 3-Phospho-D-glycerate <=> 2-Phospho-D-glycerate. 2-Phospho-D-glycerate <=> 3-Phospho-D-glycerate (R01518, EC 5.4.2.12). Catalysed by 2,3-bisphosphoglycerate-independent phosphoglycerate mutase: gpmI (PL335_15045).
5. 2-Phospho-D-glycerate <=> Phosphoenolpyruvate. 2-Phospho-D-glycerate <=> Phosphoenolpyruvate + H2O (R00658, EC 4.2.1.11). Catalysed by enolase 1/2/3: eno (PL335_08390).
6. Phosphoenolpyruvate => Pyruvate. ATP + Pyruvate <=> ADP + Phosphoenolpyruvate (R00200, EC 2.7.1.40). Catalysed by pyruvate kinase: pyk (PL335_14605).

Reaction sequence 5:
1. beta-D-Glucose 6-phosphate => D-Glucono-1,5-lactone 6-phosphate. Reaction R02736 (zwf), as in step 1 of reaction sequence 2.
2. D-Glucono-1,5-lactone 6-phosphate => 6-Phospho-D-gluconate. Reaction R02035 (pgl), as in step 2 of reaction sequence 2.
3. 6-Phospho-D-gluconate => 2-Dehydro-3-deoxy-6-phospho-D-gluconate. 6-Phospho-D-gluconate <=> 2-Dehydro-3-deoxy-6-phospho-D-gluconate + H2O (R02036, EC 4.2.1.12). Catalysed by phosphogluconate dehydratase: edd (PL335_13325).
4. 2-Dehydro-3-deoxy-6-phospho-D-gluconate <=> D-Glyceraldehyde 3-phosphate + Pyruvate (R05605, EC 4.1.2.14). Catalysed by 2-dehydro-3-deoxyphosphogluconate aldolase / (4S)-4-hydroxy-2-oxoglutarate aldolase: eda (PL335_13320).

Reaction sequence 6:
1. Glycine + Lipoylprotein <=> [Protein]-S8-aminomethyldihydrolipoyllysine + CO2 (R03425, EC 1.4.4.2). Catalysed by glycine cleavage system P protein (glycine dehydrogenase): gcvP (PL335_13690).
2. [Protein]-S8-aminomethyldihydrolipoyllysine + Tetrahydrofolate <=> Dihydrolipoylprotein + 5,10-Methylenetetrahydrofolate + Ammonia (R04125, EC 2.1.2.10). Catalysed by glycine cleavage system T protein (aminomethyltransferase): gcvT (PL335_13700).
3. Dihydrolipoylprotein => Lipoylprotein. Dihydrolipoylprotein + NAD+ <=> Lipoylprotein + NADH + H+ (R03815, EC 1.8.1.4). Catalysed by dihydrolipoyl dehydrogenase: lpdA.
4. From the substrate of step 2: Glycine + Tetrahydrofolate => Ammonia + 5,10-Methylenetetrahydrofolate. Glycine + Tetrahydrofolate + NAD+ <=> 5,10-Methylenetetrahydrofolate + Ammonia + CO2 + NADH + H+ (R01221, EC 1.4.1.27). Catalysed by glycine cleavage system P protein (glycine dehydrogenase): gcvP; dihydrolipoyl dehydrogenase: lpdA; glycine cleavage system T protein (aminomethyltransferase): gcvT; glycine cleavage system H protein: gcvH (PL335_13695).

Reaction sequence 7:
1. 3-Phospho-D-glycerate => 3-Phosphonooxypyruvate. 3-Phospho-D-glycerate + NAD+ <=> 3-Phosphonooxypyruvate + NADH + H+ (R01513, EC 1.1.1.95). Catalysed by D-3-phosphoglycerate dehydrogenase / 2-oxoglutarate reductase: serA (PL335_15555).
2. 3-Phosphonooxypyruvate => O-Phospho-L-serine. O-Phospho-L-serine + 2-Oxoglutarate <=> 3-Phosphonooxypyruvate + L-Glutamate (R04173, EC 2.6.1.52). Catalysed by phosphoserine aminotransferase: PL335_15550.
3. O-Phospho-L-serine => L-Serine. O-Phospho-L-serine + H2O <=> L-Serine + Orthophosphate (R00582, EC 3.1.3.3). Catalysed by phosphoserine phosphatase: serB (PL335_15545).

Reaction sequence 8:
1. L-Serine => O-Acetyl-L-serine. L-Serine + Acetyl-CoA <=> O-Acetyl-L-serine + CoA (R00586, EC 2.3.1.30). Catalysed by serine O-acetyltransferase: cysE (PL335_09105).
2. O-Acetyl-L-serine + Hydrogen sulfide => L-Cysteine. O-Acetyl-L-serine + Hydrogen sulfide <=> L-Cysteine + Acetate (R00897, EC 2.5.1.47). Catalysed by cysteine synthase: PL335_07990.

Reaction sequence 9:
1. (S)-Malate <=> Pyruvate + CO2. (S)-Malate + NADP+ <=> Pyruvate + CO2 + NADPH + H+ (R00216, EC 1.1.1.40). Catalysed by malate dehydrogenase (oxaloacetate-decarboxylating)(NADP+): PL335_00305, PL335_03495.
2. Pyruvate => Phosphoenolpyruvate. ATP + Pyruvate + Orthophosphate <=> AMP + Phosphoenolpyruvate + Diphosphate (R00206, EC 2.7.9.1). Catalysed by pyruvate, orthophosphate dikinase: ppdK (PL335_05130).

Reaction sequence 10 (genes listed for only part of it):
1. CO2 + D-Ribulose 1,5-bisphosphate => 3-Phospho-D-glycerate. Reaction R00024. No gene is listed for this step.
2. 3-Phospho-D-glycerate <=> 3-Phospho-D-glyceroyl phosphate. Reaction R01512 (PL335_09080), as in step 3 of reaction sequence 4.
3. 3-Phospho-D-glyceroyl phosphate <=> D-Glyceraldehyde 3-phosphate. Reaction R01061 (gap, PL335_16935), as in step 2 of reaction sequence 4.
4. D-Glyceraldehyde 3-phosphate <=> Glycerone phosphate. Reaction R01015 (tpiA), as in step 1 of reaction sequence 4.
5. D-Glyceraldehyde 3-phosphate + Glycerone phosphate <=> D-Fructose 1,6-bisphosphate. D-Fructose 1,6-bisphosphate <=> Glycerone phosphate + D-Glyceraldehyde 3-phosphate (R01068, EC 4.1.2.13). Catalysed by fructose-bisphosphate aldolase, class I: PL335_08095.
6. D-Fructose 1,6-bisphosphate => D-Fructose 6-phosphate. D-Fructose 1,6-bisphosphate + H2O <=> D-Fructose 6-phosphate + Orthophosphate (R00762, EC 3.1.3.11). Catalysed by fructose-1,6-bisphosphatase II / sedoheptulose-1,7-bisphosphatase: glpX (PL335_04965).
7. D-Fructose 6-phosphate + D-Glyceraldehyde 3-phosphate <=> D-Erythrose 4-phosphate + D-Xylulose 5-phosphate. Reaction R01067 (tkt, PL335_11495, PL335_11500), as in step 8 of reaction sequence 2.
8. D-Erythrose 4-phosphate + Glycerone phosphate => Sedoheptulose 1,7-bisphosphate. Sedoheptulose 1,7-bisphosphate <=> Glycerone phosphate + D-Erythrose 4-phosphate (R01829, EC 4.1.2.13). Catalysed by fructose-bisphosphate aldolase, class I: PL335_08095.
9. From the product of step 7: D-Erythrose 4-phosphate + D-Fructose 6-phosphate <=> Sedoheptulose 7-phosphate + D-Glyceraldehyde 3-phosphate. Reaction R08575 (fsa), as in step 7 of reaction sequence 2.
10. From the product of step 8: Sedoheptulose 1,7-bisphosphate => Sedoheptulose 7-phosphate. Sedoheptulose 1,7-bisphosphate + H2O <=> Sedoheptulose 7-phosphate + Orthophosphate (R01845, EC 3.1.3.11, 3.1.3.37). Catalysed by fructose-1,6-bisphosphatase II / sedoheptulose-1,7-bisphosphatase: glpX.
11. Sedoheptulose 7-phosphate + D-Glyceraldehyde 3-phosphate <=> D-Ribose 5-phosphate + D-Xylulose 5-phosphate. Reaction R01641 (tkt, PL335_11495, PL335_11500), as in step 6 of reaction sequence 2.
12. D-Ribose 5-phosphate <=> D-Ribulose 5-phosphate. Reaction R01056 (rpiA, rpiB), as in step 5 of reaction sequence 2.
13. From the product of step 11: D-Xylulose 5-phosphate <=> D-Ribulose 5-phosphate. Reaction R01529 (rpe), as in step 4 of reaction sequence 2.
14. D-Ribulose 5-phosphate => D-Ribulose 1,5-bisphosphate. Reaction R01523. No gene is listed for this step.

Reaction sequence 11 (genes listed for only part of it):
1. Acetyl-CoA => Malonyl-CoA. ATP + Acetyl-CoA + HCO3- <=> ADP + Orthophosphate + Malonyl-CoA (R00742, EC 6.4.1.2). Catalysed by acetyl-CoA carboxylase, biotin carboxylase subunit: accC (PL335_09330); acetyl-CoA carboxylase carboxyl transferase subunit alpha: PL335_14645; acetyl-CoA carboxylase carboxyl transferase subunit beta: accD (PL335_15005); acetyl-CoA carboxylase biotin carboxyl carrier protein: accB (PL335_09325).
2. Malonyl-CoA => 3-Oxopropanoate. Reaction R00740. No gene is listed for this step.
3. 3-Oxopropanoate => 3-Hydroxypropanoate. Reaction R09289. No gene is listed for this step.
4. 3-Hydroxypropanoate => 3-Hydroxypropionyl-CoA. Reaction R09286. No gene is listed for this step.
5. 3-Hydroxypropionyl-CoA => Propenoyl-CoA. 3-Hydroxypropionyl-CoA <=> Propenoyl-CoA + H2O (R03045, EC 4.2.1.17). Catalysed by 3-hydroxyacyl-CoA dehydrogenase / enoyl-CoA hydratase / 3-hydroxybutyryl-CoA epimerase: PL335_03545.
6. Propenoyl-CoA => Propanoyl-CoA. Reaction R00919. No gene is listed for this step.
7. Propanoyl-CoA => (S)-Methylmalonyl-CoA. Reaction R01859 (PL335_04400, PL335_04370), as in step 12 of reaction sequence 1.
8. (S)-Methylmalonyl-CoA => (R)-Methylmalonyl-CoA. Reaction R02765 (mce), as in step 13 of reaction sequence 1.
9. (R)-Methylmalonyl-CoA => Succinyl-CoA. Reaction R00833 (scpA), as in step 14 of reaction sequence 1.
10. Succinyl-CoA <=> Succinate. Reaction R00406. No gene is listed for this step.
11. Succinate <=> Fumarate. Reaction R02164 (sdhA, PL335_11805, sdhC, sdhD), as in step 8 of reaction sequence 3.
12. Fumarate <=> (S)-Malate. Reaction R01082 (fumC), as in step 9 of reaction sequence 3.
13. (S)-Malate <=> L-Malyl-CoA. Reaction R00406. No gene is listed for this step.
14. L-Malyl-CoA <=> Acetyl-CoA + Glyoxylate. Reaction R00473 (PL335_14640), as in step 10 of reaction sequence 1.
15. From the product of step 6: Propanoyl-CoA <=> L-erythro-3-Methylmalyl-CoA. Reaction R00934 (PL335_14640), as in step 9 of reaction sequence 1.
16. L-erythro-3-Methylmalyl-CoA <=> 2-Methylfumaryl-CoA. Reaction R05076 (PL335_11860), as in step 8 of reaction sequence 1.
17. 2-Methylfumaryl-CoA => 3-Methylfumaryl-CoA. Reaction R09283. No gene is listed for this step.
18. 3-Methylfumaryl-CoA => (3S)-Citramalyl-CoA. Reaction R09282. No gene is listed for this step.
19. (3S)-Citramalyl-CoA <=> Acetyl-CoA + Pyruvate (R00237, EC 4.1.3.25). Catalysed by malyl-CoA/(S)-citramalyl-CoA lyase: PL335_14640.

Reaction sequence 12 (genes listed for only part of it):
1. Glycine => L-Serine. 5,10-Methylenetetrahydrofolate + Glycine + H2O <=> Tetrahydrofolate + L-Serine (R00945, EC 2.1.2.1). Catalysed by glycine hydroxymethyltransferase: PL335_03460.
2. L-Serine => Hydroxypyruvate. L-Serine + Glyoxylate <=> Hydroxypyruvate + Glycine (R00588, EC 2.6.1.45). Catalysed by alanine-glyoxylate transaminase / serine-glyoxylate transaminase / serine-pyruvate transaminase: PL335_10635.
3. Hydroxypyruvate => D-Glycerate. Reaction R01388. No gene is listed for this step.
4. D-Glycerate => 2-Phospho-D-glycerate. D-Glycerate + ATP <=> 2-Phospho-D-glycerate + ADP (R08572, EC 2.7.1.165). Catalysed by glycerate 2-kinase: PL335_11205.
5. 2-Phospho-D-glycerate <=> Phosphoenolpyruvate. Reaction R00658 (eno), as in step 5 of reaction sequence 4.
6. Phosphoenolpyruvate => Oxaloacetate. Reaction R00345. No gene is listed for this step.
7. Oxaloacetate <=> (S)-Malate. Reaction R00342 (mdh), as in step 10 of reaction sequence 3.
8. (S)-Malate => L-Malyl-CoA. Reaction R01256. No gene is listed for this step.
9. L-Malyl-CoA <=> Glyoxylate. Reaction R00473 (PL335_14640), as in step 10 of reaction sequence 1.
10. Glyoxylate => Glycine. Reaction R00588 (PL335_10635), as in step 2 of reaction sequence 12.

Reaction sequence 13 (genes listed for only part of it):
1. D-Ribulose 1,5-bisphosphate => 2-Phosphoglycolate + 3-Phospho-D-glycerate. Reaction R03140. No gene is listed for this step.
2. 2-Phosphoglycolate => Glycolate. Reaction R01334. No gene is listed for this step.
3. Glycolate + Oxygen => Glyoxylate + Hydrogen peroxide. Reaction R00475. No gene is listed for this step.
4. Hydrogen peroxide => Oxygen. 2 Hydrogen peroxide <=> Oxygen + 2 H2O (R00009, EC 1.11.1.6). Catalysed by catalase: PL335_06940, PL335_16070.
5. From the product of step 3: Glyoxylate + L-Glutamate => 2-Oxoglutarate + Glycine. Glycine + 2-Oxoglutarate <=> Glyoxylate + L-Glutamate (R00372, EC 2.6.1.44). Catalysed by alanine-glyoxylate transaminase / serine-glyoxylate transaminase / serine-pyruvate transaminase: PL335_10635.
- Alternative to step 5: Glyoxylate => Glycine. L-Alanine + Glyoxylate <=> Pyruvate + Glycine (R00369, EC 2.6.1.44). Catalysed by alanine-glyoxylate transaminase / serine-glyoxylate transaminase / serine-pyruvate transaminase: PL335_10635.
6. Glycine => L-Serine. Reaction R00945 (PL335_03460), as in step 1 of reaction sequence 12.
7. L-Serine + Glyoxylate => Hydroxypyruvate + Glycine. Reaction R00588 (PL335_10635), as in step 2 of reaction sequence 12.
8. Hydroxypyruvate => D-Glycerate. Reaction R01388 or R01392. No gene is listed for this step.
9. D-Glycerate => 3-Phospho-D-glycerate. Reaction R01514. No gene is listed for this step.
10. From the product of step 7: Glycine => Ammonia. Reaction R01221 (gcvP, lpdA, gcvT, gcvH), as in step 4 of reaction sequence 6.

Further reactions:
- Crotonoyl-CoA <=> (S)-3-Hydroxybutanoyl-CoA. (S)-3-Hydroxybutanoyl-CoA <=> Crotonoyl-CoA + H2O (R03026, EC 4.2.1.150, 4.2.1.17). Catalysed by short-chain-enoyl-CoA hydratase: PL335_15600; 3-hydroxyacyl-CoA dehydrogenase / enoyl-CoA hydratase / 3-hydroxybutyryl-CoA epimerase: PL335_03545.
- (S)-3-Hydroxybutanoyl-CoA <=> Acetoacetyl-CoA. (S)-3-Hydroxybutanoyl-CoA + NAD+ <=> Acetoacetyl-CoA + NADH + H+ (R01975, EC 1.1.1.35). Catalysed by 3-hydroxyacyl-CoA dehydrogenase / enoyl-CoA hydratase / 3-hydroxybutyryl-CoA epimerase: PL335_03545; 3-hydroxyacyl-CoA dehydrogenase: PL335_13125.
- Pyruvate => Oxaloacetate. ATP + Pyruvate + HCO3- <=> ADP + Orthophosphate + Oxaloacetate (R00344, EC 6.4.1.1). Catalysed by pyruvate carboxylase: PL335_05225.
- alpha-D-Glucose => alpha-D-Glucose 6-phosphate. ATP + alpha-D-Glucose <=> ADP + alpha-D-Glucose 6-phosphate (R01786, EC 2.7.1.2). Catalysed by glucokinase: PL335_11210.
- Acetate <=> Acetyl phosphate. ATP + Acetate <=> ADP + Acetyl phosphate (R00315, EC 2.7.2.1). Catalysed by acetate kinase: PL335_14895.
- Acetate => Acetyl-CoA. ATP + Acetate + CoA <=> AMP + Diphosphate + Acetyl-CoA (R00235, EC 6.2.1.1). Catalysed by acetyl-CoA synthetase: PL335_05625, acs (PL335_10110).
- Formate + Tetrahydrofolate => 10-Formyltetrahydrofolate. Tetrahydrofolate + Formate + ATP <=> ADP + Orthophosphate + 10-Formyltetrahydrofolate (R00943, EC 6.3.4.3). Catalysed by formate--tetrahydrofolate ligase: PL335_03830.
- 10-Formyltetrahydrofolate => 5,10-Methenyltetrahydrofolate. 5,10-Methenyltetrahydrofolate + H2O <=> 10-Formyltetrahydrofolate + H+ (R01655, EC 3.5.4.9). Catalysed by methylenetetrahydrofolate dehydrogenase (NADP+) / methenyltetrahydrofolate cyclohydrolase: folD (PL335_03835).
- 5,10-Methenyltetrahydrofolate => 5,10-Methylenetetrahydrofolate. 5,10-Methylenetetrahydrofolate + NADP+ <=> 5,10-Methenyltetrahydrofolate + NADPH (R01220, EC 1.5.1.5). Catalysed by methylenetetrahydrofolate dehydrogenase (NADP+) / methenyltetrahydrofolate cyclohydrolase: folD.
- 5,10-Methylenetetrahydrofolate => 5-Methyltetrahydrofolate. 5-Methyltetrahydrofolate + NAD+ <=> 5,10-Methylenetetrahydrofolate + NADH + H+ (R07168, EC 1.5.1.54). Catalysed by methylenetetrahydrofolate reductase (NADH): PL335_07545, PL335_10335.
- 3-Oxopropanoate => Acetyl-CoA. 3-Oxopropanoate + CoA + NAD+ <=> Acetyl-CoA + CO2 + NADH + H+ (R00705, EC 1.2.1.18, 1.2.1.27). Catalysed by malonate-semialdehyde dehydrogenase (acetylating) / methylmalonate-semialdehyde dehydrogenase: PL335_08985.
- 3-Oxopropanoate => Acetyl-CoA. 3-Oxopropanoate + CoA + NADP+ <=> Acetyl-CoA + CO2 + NADPH + H+ (R00706, EC 1.2.1.18). Catalysed by malonate-semialdehyde dehydrogenase (acetylating) / methylmalonate-semialdehyde dehydrogenase: PL335_08985.
- Trimethylamine => 2-(Methylthio)ethanesulfonate. Trimethylamine + Coenzyme M <=> 2-(Methylthio)ethanesulfonate + Dimethylamine (R09124, EC 2.1.1.250). Catalysed by trimethylamine---corrinoid protein Co-methyltransferase: PL335_06925.
- Oxaloacetate => Phosphoenolpyruvate. ATP + Oxaloacetate <=> ADP + Phosphoenolpyruvate + CO2 (R00341, EC 4.1.1.49). Catalysed by phosphoenolpyruvate carboxykinase (ATP): PL335_14155.
- D-Ribose 5-phosphate <=> 5-Phospho-alpha-D-ribose 1-diphosphate. ATP + D-Ribose 5-phosphate <=> AMP + 5-Phospho-alpha-D-ribose 1-diphosphate (R01049, EC 2.7.6.1). Catalysed by ribose-phosphate pyrophosphokinase: PL335_03220.
- 2-Oxoglutarate <=> L-Glutamate. L-Glutamate + NADP+ + H2O <=> 2-Oxoglutarate + Ammonia + NADPH + H+ (R00248, EC 1.4.1.3). Catalysed by glutamate dehydrogenase (NAD(P)+): PL335_10480.
- (Z)-But-2-ene-1,2,3-tricarboxylate <=> (2S,3R)-3-Hydroxybutane-1,2,3-tricarboxylate. (2S,3R)-3-Hydroxybutane-1,2,3-tricarboxylate <=> (Z)-But-2-ene-1,2,3-tricarboxylate + H2O (R04425, EC 4.2.1.99). Catalysed by aconitate hydratase A / 2-methylisocitrate dehydratase: acnA.
- (S)-Malate <=> Acetyl-CoA + Glyoxylate. (S)-Malate + CoA <=> Acetyl-CoA + H2O + Glyoxylate (R00472, EC 2.3.3.9). Catalysed by malate synthase: PL335_05460.
- Pyruvate => Acetyl-CoA. Pyruvate + CoA + NAD+ <=> Acetyl-CoA + CO2 + NADH + H+ (R00209, EC 1.2.1.104). Catalysed by pyruvate dehydrogenase E1 component subunit alpha: pdhA (PL335_09090); pyruvate dehydrogenase E1 component subunit beta: PL335_09095; pyruvate dehydrogenase E1 component: PL335_15625; dihydrolipoyl dehydrogenase: lpdA; pyruvate dehydrogenase E2 component (dihydrolipoyllysine-residue acetyltransferase): PL335_09100.
- (S)-3-Hydroxybutanoyl-CoA <=> Acetoacetyl-CoA. (S)-3-Hydroxybutanoyl-CoA + NADP+ <=> Acetoacetyl-CoA + NADPH + H+ (R01976, EC 1.1.1.157). Catalysed by 3-hydroxybutyryl-CoA dehydrogenase: PL335_14115, PL335_15830.
- 2-Oxoglutarate => Succinyl-CoA. 2-Oxoglutarate + CoA + NAD+ <=> Succinyl-CoA + CO2 + NADH + H+ (R08549, EC 1.2.1.105). Catalysed by 2-oxoglutarate dehydrogenase E1 component: PL335_11885; dihydrolipoyl dehydrogenase: lpdA; 2-oxoglutarate dehydrogenase E2 component (dihydrolipoamide succinyltransferase): odhB.
- alpha-D-Glucose 6-phosphate <=> beta-D-Fructose 6-phosphate (R02740, EC 5.3.1.9). Catalysed by glucose-6-phosphate isomerase: pgi.
- L-Serine => Ammonia + Pyruvate. L-Serine <=> Pyruvate + Ammonia (R00220, EC 4.3.1.17, 4.3.1.19). Catalysed by L-serine dehydratase: PL335_04990; threonine dehydratase: ilvA (PL335_00275), PL335_02085, PL335_11185, PL335_15650.
- Formate => CO2. Formate + NAD+ <=> H+ + CO2 + NADH (R00519, EC 1.17.1.9). Catalysed by formate dehydrogenase major subunit: fdhF (PL335_02130), PL335_16470; formate dehydrogenase iron-sulfur subunit: fdh3B (PL335_16475); formate dehydrogenase subunit gamma: PL335_16480; formate dehydrogenase beta subunit: PL335_05060.
- Formaldehyde => Formate. S-Formylglutathione + H2O <=> Formate + Glutathione (R00527, EC 3.1.2.12). Catalysed by S-formylglutathione hydrolase: fghA (PL335_01645).
- Formaldehyde => Formate. S-(Hydroxymethyl)glutathione + NAD+ <=> S-Formylglutathione + NADH + H+ (R06983, EC 1.1.1.284). Catalysed by S-(hydroxymethyl)glutathione dehydrogenase / alcohol dehydrogenase: PL335_10670, PL335_11200.

The pathway described above: Carbon metabolism - Sulfitobacter faviae
KEGG pathway sfav01200
Class: Pathway map

Carbon metabolism is the most basic aspect of life. This map presents an overall view of central carbon metabolism, where the number of carbons is shown for each compound denoted by a circle, excluding a cofactor (CoA, CoM, THF, or THMPT) that is replaced by an asterisk. The map contains carbon utilization pathways of glycolysis (map00010), pentose phosphate pathway (map00030), and citrate cycle (map00020), and six known carbon fixation pathways (map00710 and map00720) as well as some pathways of methane metabolism (map00680). The six carbon fixation pathways are: (1) reductive pentose phosphate cycle (Calvin cycle) in plants and cyanobacteria that perform oxygenic photosynthesis, (2) reductive citrate cycle in photosynthetic green sulfur bacteria and some chemolithoautotrophs, (3) 3-hydroxypropionate bi-cycle in photosynthetic green nonsulfur bacteria, two variants of 4-hydroxybutyrate pathways in Crenarchaeota called (4) hydroxypropionate-hydroxybutyrate cycle and (5) dicarboxylate-hydroxybutyrate cycle, and (6) reductive acetyl-CoA pathway in methanogenic bacteria.

Modules complete in this genome:
- Serine biosynthesis, glycerate-3P => serine (M00020)
- Cysteine biosynthesis, serine => cysteine (M00021)
- Citrate cycle, first carbon oxidation, oxaloacetate => 2-oxoglutarate (M00010)
- Citrate cycle, second carbon oxidation, 2-oxoglutarate => oxaloacetate (M00011)
- Glycolysis, core module involving three-carbon compounds (M00002)
- Pentose phosphate pathway (Pentose phosphate cycle) (M00004)
- PRPP biosynthesis, ribose-5P => PRPP (M00005)
- Pentose phosphate pathway, oxidative phase, glucose-6P => ribulose-5P (M00006)
- Pentose phosphate pathway, non-oxidative phase, fructose-6P => ribose-5P (M00007)
- Entner-Doudoroff pathway, glucose-6P => glyceraldehyde-3P + pyruvate (M00008)
- Citrate cycle (TCA cycle, Krebs cycle) (M00009)
- Ethylmalonyl pathway (M00373)
- Propanoyl-CoA metabolism, propanoyl-CoA => succinyl-CoA (M00741)
- Glycine cleavage system (M00621)
- Pyruvate oxidation, pyruvate => acetyl-CoA (M00307)
- CAM (Crassulacean acid metabolism), light (M00169)
